One subsystem of 246787.0 (lanl/friendlyNets), a genome-scale metabolic model of Bacteroides cellulosilyticus: 3 reactions and 3 genes.
The model file names no subsystems; reactions are grouped by the subsystem or pathway that their identifiers have in BiGG, VMH, KEGG or MetaCyc, so a group may be only a fragment of its pathway.

- UDP-MurNAc + ATP + L-Alanine -> UDP-N-acetylmuramoyl-L-alanine + ADP + Phosphate + H+ in the cytosol. UDP-N-acetylmuramate:L-alanine ligase (ADP-forming) (EC 6.3.2.8), encoded by QUT89342.1.
- D-Glutamate + ATP + UDP-N-acetylmuramoyl-L-alanine -> ADP + Phosphate + H+ + UDP-N-acetylmuramoyl-L-alanyl-D-glutamate in the cytosol. UDP-N-acetylmuramoyl-L-alanine:D-glutamate ligase(ADP-forming) (EC 6.3.2.9), encoded by QUT89345.1.
- L-Glutamate <-> D-Glutamate in the cytosol. glutamate racemase (EC 5.1.1.3), encoded by QUT89564.1.

Genes: QUT89342.1, QUT89345.1, QUT89564.1

Subsystem: D-Glutamine and D-glutamate metabolism